Organism: Bos taurus
Category: Metabolic

Description
A triglyceride (TG, triacylglycerol, TAG, or triacylglyceride) is an ester derived from glycerol and three fatty acids. Triglycerides are the main constituents of body fat in humans and other animals, as well as vegetable fat. They are also present in the blood to enable the bidirectional transference of adipose fat and blood glucose from the liver, and are a major component of human skin oils (Wikipedia). De novo biosynthesis of triglycerides is also known as the phosphatidic acid pathway, and it is mainly associated with the liver and adipose tissue. All membrane-localized enzymes are coloured dark green in the image. First, dihydroxyacetone phosphate (or glycerone phosphate) from glycolysis is used by the cytosolic enzyme glycerol-3-phosphate dehydrogenase [NAD(+)] to synthesize sn-glycerol 3-phosphate. Second, the mitochondrial outer membrane enzyme glycerol-3-phosphate acyltransferase esterifies an acyl-group to the sn-1 position of sn-glycerol 3-phosphate to form 1-acyl-sn-glycerol 3-phosphate (lysophosphatidic acid or LPA). The next three steps are localized to the endoplasmic reticulum membrane. The enzyme 1-acyl-sn-glycerol-3-phosphate acyltransferase converts LPA into phosphatidic acid (1,2-diacyl-sn-glycerol 3-phosphate) by esterifying an acyl-group to the sn-2 position of the glycerol backbone. Next, magnesium-dependent phosphatidate phosphatase catalyzes the conversion of phosphatidic acid into diacylglycerol. Last, the enzyme diacylglycerol O-acyltransferase synthesizes triacylglycerol from diacylglycerol and a fatty acyl-CoA.

Steps
1. NADH + Dihydroxyacetone phosphate + Hydrogen Ion => NAD + Glycerol 3-phosphate; catalysed by Glycerol-3-phosphate dehydrogenase [NAD(+)], cytoplasmic (GPD1)
2. Meadoyl-CoA + Glycerol 3-phosphate => Coenzyme A + LPA(20:3(5Z,8Z,11Z)/0:0); catalysed by Dihydroxyacetone phosphate acyltransferase (GNPAT)
3. Transport: LPA(20:3(5Z,8Z,11Z)/0:0) [Mitochondrial Outer Membrane] => LPA(20:3(5Z,8Z,11Z)/0:0) [Endoplasmic Reticulum Membrane]
4. LPA(20:3(5Z,8Z,11Z)/0:0) + Eicosatetraenoyl-CoA => Coenzyme A + PA(20:3(5Z,8Z,11Z)/20:4(8Z,11Z,14Z,17Z)); catalysed by 1-acyl-sn-glycerol-3-phosphate acyltransferase alpha (AGPAT1)
5. Water + PA(20:3(5Z,8Z,11Z)/20:4(8Z,11Z,14Z,17Z)) => DG(20:3(5Z,8Z,11Z)/20:4(8Z,11Z,14Z,17Z)/0:0) + Phosphate; catalysed by Lipin 1 (LPIN1)
6. Docosadienoyl-CoA + DG(20:3(5Z,8Z,11Z)/20:4(8Z,11Z,14Z,17Z)/0:0) => TG(20:3(5Z,8Z,11Z)/20:4(8Z,11Z,14Z,17Z)/22:2(13Z,16Z)) + Coenzyme A; catalysed by Diacylglycerol O-acyltransferase 1 (DGAT1)

Linked pathways
Glycolysis via Dihydroxyacetone phosphate

Proteins
Glycerol-3-phosphate dehydrogenase [NAD(+)], cytoplasmic (GPD1, Q5EA88); Dihydroxyacetone phosphate acyltransferase (GNPAT, A4IF87); Lipin 1 (LPIN1, E1BPE8); Diacylglycerol O-acyltransferase 1 (DGAT1, Q8MK44); 1-acyl-sn-glycerol-3-phosphate acyltransferase alpha (AGPAT1, Q95JH2)

Metabolites
Coenzyme A; DG(20:3(5Z,8Z,11Z)/20:4(8Z,11Z,14Z,17Z)/0:0); Dihydroxyacetone phosphate; Docosadienoyl-CoA; Eicosatetraenoyl-CoA; Glycerol 3-phosphate; Hydrogen Ion; LPA(20:3(5Z,8Z,11Z)/0:0); Meadoyl-CoA; NAD; NADH; PA(20:3(5Z,8Z,11Z)/20:4(8Z,11Z,14Z,17Z)); Phosphate; TG(20:3(5Z,8Z,11Z)/20:4(8Z,11Z,14Z,17Z)/22:2(13Z,16Z)); Water

Pathway: De Novo Triacylglycerol Biosynthesis TG(20:3(5Z,8Z,11Z)/20:4(8Z,11Z,14Z,17Z)/22:2(13Z,16Z)) (SMP0076634, PW077650)